A KEGG organism pathway
Organism: Colias croceus (clouded yellow) (Eukaryotes > Animals > Insects > Lepidoptera) (part 1 of 2)
The steps and any description are KEGG's general ones. This genome's genes are matched to them by orthology.

Reaction sequence 1 (genes listed for only part of it)
1) Glycine <=> 5-Aminolevulinate. Succinyl-CoA + Glycine <=> 5-Aminolevulinate + CoA + CO2 (R00830, EC 2.3.1.37). Catalysed by 5-aminolevulinate synthase: Alas (123693027).
2) 5-Aminolevulinate <=> Porphobilinogen. 2 5-Aminolevulinate <=> Porphobilinogen + 2 H2O (R00036, EC 4.2.1.24). Catalysed by porphobilinogen synthase: 123703561.
3) Porphobilinogen <=> Hydroxymethylbilane. 4 Porphobilinogen + H2O <=> Hydroxymethylbilane + 4 Ammonia (R00084, EC 2.5.1.61). Catalysed by hydroxymethylbilane synthase: l(3)02640 (123703823).
4) Hydroxymethylbilane <=> Uroporphyrinogen III. Reaction R03165. No gene is listed for this step.
5) Uroporphyrinogen III <=> Coproporphyrinogen III. Uroporphyrinogen III <=> Coproporphyrinogen III + 4 CO2 (R03197, EC 4.1.1.37). Catalysed by uroporphyrinogen decarboxylase: Urod (123691961).
6) Coproporphyrinogen III <=> Protoporphyrinogen IX. Coproporphyrinogen III + Oxygen <=> Protoporphyrinogen IX + 2 CO2 + 2 H2O (R03220, EC 1.3.3.3). Catalysed by coproporphyrinogen III oxidase: Coprox (123696671).
7) Protoporphyrinogen IX <=> Protoporphyrin. Protoporphyrinogen IX + 3 Oxygen <=> Protoporphyrin + 3 Hydrogen peroxide (R03222, EC 1.3.3.4). Catalysed by protoporphyrinogen/coproporphyrinogen III oxidase: Ppox (123693437).
8) Protoporphyrin <=> Heme. Protoporphyrin + Fe2+ <=> Heme + 2 H+ (R00310, EC 4.98.1.1). Catalysed by protoporphyrin/coproporphyrin ferrochelatase: FeCH (123704821).

Reaction sequence 2
1) Dimethylallyl diphosphate + Isopentenyl diphosphate <=> Geranyl diphosphate. Dimethylallyl diphosphate + Isopentenyl diphosphate <=> Diphosphate + Geranyl diphosphate (R01658, EC 2.5.1.1). Catalysed by farnesyl diphosphate synthase: Fps (123698925); geranylgeranyl diphosphate synthase, type III: 123693069, qm (123693071), 123693447, 123698487, 123698570.
2) Geranyl diphosphate + Isopentenyl diphosphate <=> trans,trans-Farnesyl diphosphate. Geranyl diphosphate + Isopentenyl diphosphate <=> Diphosphate + trans,trans-Farnesyl diphosphate (R02003, EC 2.5.1.10). Catalysed by farnesyl diphosphate synthase: Fps; geranylgeranyl diphosphate synthase, type III: 123693069, qm, 123693447, 123698487, 123698570.
3) trans,trans-Farnesyl diphosphate + Isopentenyl diphosphate <=> Geranylgeranyl diphosphate. trans,trans-Farnesyl diphosphate + Isopentenyl diphosphate <=> Diphosphate + Geranylgeranyl diphosphate (R02061, EC 2.5.1.29). Catalysed by geranylgeranyl diphosphate synthase, type III: 123693069, qm, 123693447, 123698487, 123698570.

Reaction sequence 3 (genes listed for only part of it)
1) D-Ribulose 1,5-bisphosphate <=> 2-Phosphoglycolate + 3-Phospho-D-glycerate. Reaction R03140. No gene is listed for this step.
2) 2-Phosphoglycolate <=> Glycolate. 2-Phosphoglycolate + H2O <=> Glycolate + Orthophosphate (R01334, EC 3.1.3.18). Catalysed by phosphoglycolate phosphatase: 123694644.
3) Glycolate + Oxygen <=> Glyoxylate + Hydrogen peroxide (R00475, EC 1.1.3.15). Catalysed by (S)-2-hydroxy-acid oxidase: Hao (123704776).
4) Hydrogen peroxide <=> Oxygen. 2 Hydrogen peroxide <=> Oxygen + 2 H2O (R00009, EC 1.11.1.6). Catalysed by catalase: 123692525, 123692610, 123692613, 123692614, 123698249, 123698251, 123703684, 123703722, 123704266, 123704268, Cat (123705264).
5) From the product of step 3: Glyoxylate + L-Glutamate <=> 2-Oxoglutarate + Glycine. Glycine + 2-Oxoglutarate <=> Glyoxylate + L-Glutamate (R00372, EC 2.6.1.44). Catalysed by alanine-glyoxylate transaminase / (R)-3-amino-2-methylpropionate-pyruvate transaminase: 123694349; alanine-glyoxylate transaminase / serine-glyoxylate transaminase / serine-pyruvate transaminase: Agxt (123696440).
* Alternative to step 5: Glyoxylate => Glycine. L-Alanine + Glyoxylate <=> Pyruvate + Glycine (R00369, EC 2.6.1.44). Catalysed by alanine-glyoxylate transaminase / (R)-3-amino-2-methylpropionate-pyruvate transaminase: 123694349; alanine-glyoxylate transaminase / serine-glyoxylate transaminase / serine-pyruvate transaminase: Agxt.
6) Glycine <=> L-Serine. 5,10-Methylenetetrahydrofolate + Glycine + H2O <=> Tetrahydrofolate + L-Serine (R00945, EC 2.1.2.1). Catalysed by glycine hydroxymethyltransferase: Shmt (123695870).
7) L-Serine + Glyoxylate <=> Hydroxypyruvate + Glycine (R00588, EC 2.6.1.45). Catalysed by alanine-glyoxylate transaminase / serine-glyoxylate transaminase / serine-pyruvate transaminase: Agxt.
8) Hydroxypyruvate <=> D-Glycerate. D-Glycerate + NAD+ <=> Hydroxypyruvate + NADH + H+ (R01388, EC 1.1.1.81). Catalysed by glyoxylate/hydroxypyruvate reductase: 123697799, 123697804. Alternatively: D-Glycerate + NADP+ <=> Hydroxypyruvate + NADPH + H+ (R01392, EC 1.1.1.79, 1.1.1.81). Catalysed by glyoxylate/hydroxypyruvate reductase: 123697799, 123697804.
9) D-Glycerate <=> 3-Phospho-D-glycerate. Reaction R01514. No gene is listed for this step.
10) From the product of step 7: Glycine <=> Ammonia. Glycine + Tetrahydrofolate + NAD+ <=> 5,10-Methylenetetrahydrofolate + Ammonia + CO2 + NADH + H+ (R01221, EC 1.4.1.27). Catalysed by glycine cleavage system P protein (glycine dehydrogenase): 123692428; dihydrolipoyl dehydrogenase: DLDH (123692349); glycine cleavage system T protein (aminomethyltransferase): 123700827; glycine cleavage system H protein: 123694343, 123705388.

Reaction sequence 4 (genes listed for only part of it)
1) Acetyl-CoA <=> Acetoacetyl-CoA. 2 Acetyl-CoA <=> CoA + Acetoacetyl-CoA (R00238, EC 2.3.1.16, 2.3.1.9). Catalysed by acetyl-CoA C-acetyltransferase: Acat1 (123697006), 123700077, 123700078; acetyl-CoA acyltransferase 2: 123699090, 123699091, yip2 (123699095); acetyl-CoA acyltransferase: Mtpbeta (123701734).
2) Acetoacetyl-CoA + Acetyl-CoA <=> (S)-3-Hydroxy-3-methylglutaryl-CoA. (S)-3-Hydroxy-3-methylglutaryl-CoA + CoA <=> Acetyl-CoA + H2O + Acetoacetyl-CoA (R01978, EC 2.3.3.10). Catalysed by hydroxymethylglutaryl-CoA synthase: Hmg-s (123698902).
3) (S)-3-Hydroxy-3-methylglutaryl-CoA <=> (R)-Mevalonate. (R)-Mevalonate + CoA + 2 NADP+ <=> (S)-3-Hydroxy-3-methylglutaryl-CoA + 2 NADPH + 2 H+ (R02082, EC 1.1.1.34). Catalysed by hydroxymethylglutaryl-CoA reductase (NADPH): Hmgcr (123704086).
4) (R)-Mevalonate <=> (R)-5-Phosphomevalonate. Reaction R02245. No gene is listed for this step.
5) (R)-5-Phosphomevalonate <=> (R)-5-Diphosphomevalonate. ATP + (R)-5-Phosphomevalonate <=> ADP + (R)-5-Diphosphomevalonate (R03245, EC 2.7.4.2). Catalysed by phosphomevalonate kinase: Mpk (123698485).
6) (R)-5-Diphosphomevalonate <=> Isopentenyl diphosphate. ATP + (R)-5-Diphosphomevalonate <=> ADP + Orthophosphate + Isopentenyl diphosphate + CO2 (R01121, EC 4.1.1.33). Catalysed by diphosphomevalonate decarboxylase: Mvd (123697756).
7) Isopentenyl diphosphate <=> Dimethylallyl diphosphate (R01123, EC 5.3.3.2). Catalysed by isopentenyl-diphosphate Delta-isomerase: Idi (123699609).

Reaction sequence 5 (genes listed for only part of it)
1) Ammonia <=> L-Glutamine. ATP + L-Glutamate + Ammonia <=> ADP + Orthophosphate + L-Glutamine (R00253, EC 6.3.1.2). Catalysed by glutamine synthetase: 123691405, 123691406, 123692852, 123705001, 123705597.
2) L-Glutamine <=> Carbamoyl phosphate. 2 ATP + L-Glutamine + HCO3- + H2O <=> 2 ADP + Orthophosphate + L-Glutamate + Carbamoyl phosphate (R00575, EC 6.3.5.5). Catalysed by carbamoyl-phosphate synthase / aspartate carbamoyltransferase / dihydroorotase: rudimentary (123691094).
3) Carbamoyl phosphate <=> L-Citrulline. Carbamoyl phosphate + L-Ornithine <=> Orthophosphate + L-Citrulline (R01398, EC 2.1.3.3). Catalysed by ornithine carbamoyltransferase: 123702844.
4) L-Citrulline <=> N-(L-Arginino)succinate. ATP + L-Citrulline + L-Aspartate <=> AMP + Diphosphate + N-(L-Arginino)succinate (R01954, EC 6.3.4.5). Catalysed by argininosuccinate synthase: Ass (123702233).
5) N-(L-Arginino)succinate <=> L-Arginine. N-(L-Arginino)succinate <=> Fumarate + L-Arginine (R01086, EC 4.3.2.1). Catalysed by argininosuccinate lyase: Argl (123691316).
6) L-Arginine <=> CO2 + Ammonia. Reaction R13308. No gene is listed for this step.

Reaction sequence 6 (genes listed for only part of it)
1) Acetyl-CoA + Oxaloacetate <=> Citrate. Citrate + CoA <=> Acetyl-CoA + H2O + Oxaloacetate (R00351, EC 2.3.3.1). Catalysed by citrate synthase: kdn (123705595).
2) Citrate <=> cis-Aconitate. Citrate <=> cis-Aconitate + H2O (R01325, EC 4.2.1.3). Catalysed by aconitate hydratase: mAcon1 (123695393), 123704643.
3) cis-Aconitate <=> Isocitrate. Isocitrate <=> cis-Aconitate + H2O (R01900, EC 4.2.1.3). Catalysed by aconitate hydratase: mAcon1, 123704643.
4) Isocitrate <=> Glyoxylate. Reaction R00479. No gene is listed for this step.
5) Acetyl-CoA + Glyoxylate => (S)-Malate. Reaction R00472 or R00473 then R10612. No gene is listed for this step.
6) (S)-Malate <=> Oxaloacetate. (S)-Malate + NAD+ <=> Oxaloacetate + NADH + H+ (R00342, EC 1.1.1.37). Catalysed by malate dehydrogenase: Mdh1 (123693935); malate dehydrogenase: 123696316, Mdh2 (123700130).

Further reactions
* Isofucosterol <=> beta-Sitosterol. Isofucosterol + NADPH + H+ <=> beta-Sitosterol + NADP+ (R07488, EC 1.3.1.-). Catalysed by Delta24-sterol reductase: 123698824, 123703563.
* 24-Methylenecholesterol <=> Campesterol. 24-Methylenecholesterol + NADPH + H+ <=> Campesterol + NADP+ (R07493, EC 1.3.1.-). Catalysed by Delta24-sterol reductase: 123698824, 123703563.
* OPC8-CoA <=> trans-2-Enoyl-OPC8-CoA. OPC8-CoA + FAD <=> trans-2-Enoyl-OPC8-CoA + FADH2 (R07888, EC 1.3.3.6). Catalysed by acyl-CoA oxidase: 123690829, Acox3 (123691114), 123693776, 123693847, 123693852, 123694548, 123694871, 123704990.
* OPC6-CoA <=> trans-2-Enoyl-OPC6-CoA. OPC6-CoA + FAD <=> trans-2-Enoyl-OPC6-CoA + FADH2 (R07892, EC 1.3.3.6). Catalysed by acyl-CoA oxidase: 123690829, Acox3, 123693776, 123693847, 123693852, 123694548, 123694871, 123704990.
* OPC4-CoA <=> trans-2-Enoyl-OPC4-CoA. OPC4-CoA + FAD <=> trans-2-Enoyl-OPC4-CoA + FADH2 (R07896, EC 1.3.3.6). Catalysed by acyl-CoA oxidase: 123690829, Acox3, 123693776, 123693847, 123693852, 123694548, 123694871, 123704990.
* 4-Coumarate <=> p-Coumaroyl-CoA. ATP + 4-Coumarate + CoA <=> AMP + Diphosphate + p-Coumaroyl-CoA (R01616, EC 6.2.1.12). Catalysed by 4-coumarate--CoA ligase: 123697206.
* 3-Methyl-2-oxobutanoic acid <=> L-Valine. L-Valine + 2-Oxoglutarate <=> 3-Methyl-2-oxobutanoic acid + L-Glutamate (R01214, EC 2.6.1.42). Catalysed by branched-chain amino acid aminotransferase: Bcat (123691680).
* (S)-3-Methyl-2-oxopentanoic acid <=> L-Isoleucine. L-Isoleucine + 2-Oxoglutarate <=> (S)-3-Methyl-2-oxopentanoic acid + L-Glutamate (R02199, EC 2.6.1.42). Catalysed by branched-chain amino acid aminotransferase: Bcat.
* L-Glutamate <=> L-Glutamyl-tRNA(Glu). tRNA(Glu) + L-Glutamate + ATP <=> L-Glutamyl-tRNA(Glu) + Diphosphate + AMP (R05578, EC 6.1.1.17). Catalysed by glutamyl-tRNA synthetase: GluRS-m (123704905); bifunctional glutamyl/prolyl-tRNA synthetase: GluProRS (123699878).
* Riboflavin <=> FMN. ATP + Riboflavin <=> ADP + FMN (R00549, EC 2.7.1.26). Catalysed by riboflavin kinase: Rfk (123700628).
* 4-Hydroxybenzoate + all-trans-Polyprenyl diphosphate <=> 4-Hydroxy-3-polyprenylbenzoate. all-trans-Polyprenyl diphosphate + 4-Hydroxybenzoate <=> 4-Hydroxy-3-polyprenylbenzoate + Diphosphate (R05000, EC 2.5.1.39). Catalysed by 4-hydroxybenzoate polyprenyltransferase: Coq2 (123704640).
* 2-Methoxy-6-all-trans-polyprenyl-1,4-benzoquinol <=> 5-Methoxy-2-methyl-3-(all-trans-polyprenyl)benzene-1,4-diol. S-Adenosyl-L-methionine + 2-Methoxy-6-all-trans-polyprenyl-1,4-benzoquinol <=> S-Adenosyl-L-homocysteine + 5-Methoxy-2-methyl-3-(all-trans-polyprenyl)benzene-1,4-diol (R09737, EC 2.1.1.201). Catalysed by 2-methoxy-6-polyprenyl-1,4-benzoquinol methylase: Coq5 (123700136).
* 5-Methoxy-2-methyl-3-(all-trans-polyprenyl)benzene-1,4-diol <=> 3-Demethylubiquinol. 5-Methoxy-2-methyl-3-(all-trans-polyprenyl)benzene-1,4-diol + Reduced acceptor + Oxygen <=> 3-Demethylubiquinol + Acceptor + H2O (R12067, EC 1.14.99.60). Catalysed by 3-demethoxyubiquinol 3-hydroxylase: Coq7 (123695651).
* D-Fructose 6-phosphate <=> D-Mannose 6-phosphate. D-Mannose 6-phosphate <=> D-Fructose 6-phosphate (R00772, EC 5.3.1.8). Catalysed by mannose-6-phosphate isomerase: Mpi (123694897).
* D-Mannose 6-phosphate <=> D-Mannose 1-phosphate (R01818, EC 5.4.2.8). Catalysed by phosphomannomutase: Pmm2 (123695892).
* D-Mannose 1-phosphate <=> GDP-mannose. GTP + D-Mannose 1-phosphate <=> Diphosphate + GDP-mannose (R00885, EC 2.7.7.13). Catalysed by mannose-1-phosphate guanylyltransferase: Gmppb (123700884), Gmppa (123701652).
* L-Methionine <=> S-Adenosyl-L-methionine. Orthophosphate + Diphosphate + S-Adenosyl-L-methionine <=> ATP + L-Methionine + H2O (R00177, EC 2.5.1.6). Catalysed by S-adenosylmethionine synthetase: Sam-S (123693169).
* L-Tryptophan <=> Tryptamine. L-Tryptophan <=> Tryptamine + CO2 (R00685, EC 4.1.1.105, 4.1.1.28). Catalysed by aromatic-L-amino-acid/L-tryptophan decarboxylase: 123706289.
* Amylose <=> Starch (R02110, EC 2.4.1.18). Catalysed by 1,4-alpha-glucan branching enzyme: AGBE (123697780).
* L-Aspartate <=> beta-Alanine. L-Aspartate <=> beta-Alanine + CO2 (R00489, EC 4.1.1.11, 4.1.1.15). Catalysed by glutamate decarboxylase: Gad1 (123704013); sulfinoalanine decarboxylase / aspartate 1-decarboxylase: black (123694473), 123700892.
* Phenylpyruvate <=> L-Phenylalanine. L-Phenylalanine + 2-Oxoglutarate <=> Phenylpyruvate + L-Glutamate (R00694, EC 2.6.1.1, 2.6.1.5). Catalysed by tyrosine aminotransferase: Tat (123706328); aspartate aminotransferase, cytoplasmic: Got1 (123702929); aspartate aminotransferase, mitochondrial: Got2 (123706177).
* O-Acetyl-L-serine + Hydrogen sulfide <=> L-Cysteine. O-Acetyl-L-serine + Hydrogen sulfide <=> L-Cysteine + Acetate (R00897, EC 2.5.1.47). Catalysed by cysteine synthase: 123694207, 123694251, 123696049.
* 24-Methylenecholesterol <=> 24-epi-Campesterol. 24-Methylenecholesterol + NADPH + H+ <=> 24-epi-Campesterol + NADP+ (R11096, EC 1.3.1.-). Catalysed by Delta24-sterol reductase: 123698824, 123703563.
* trans,trans-Farnesyl diphosphate <=> ditrans,polycis-Polyprenyl diphosphate. trans,trans-Farnesyl diphosphate + n Isopentenyl diphosphate <=> ditrans,polycis-Polyprenyl diphosphate + n Diphosphate (R05556, EC 2.5.1.87). Catalysed by ditrans,polycis-polyprenyl diphosphate synthase: Dhdds (123691656); dehydrodolichyl diphosphate syntase complex subunit NUS1: Tango14 (123696661).
* trans,trans-Farnesyl diphosphate <=> all-trans-Decaprenyl diphosphate. trans,trans-Farnesyl diphosphate + 7 Isopentenyl diphosphate <=> all-trans-Decaprenyl diphosphate + 7 Diphosphate (R09249, EC 2.5.1.91). Catalysed by decaprenyl-diphosphate synthase subunit 1: qless (123693084); decaprenyl-diphosphate synthase subunit 2: Pdss2 (123692583), 123699813, 123699814, 123704050.
* trans,trans-Farnesyl diphosphate <=> S-Farnesyl protein. trans,trans-Farnesyl diphosphate + Protein-cysteine <=> S-Farnesyl protein + Diphosphate (R09844, EC 2.5.1.58). Catalysed by protein farnesyltransferase subunit beta: Fntb (123699801); protein farnesyltransferase/geranylgeranyltransferase type-1 subunit alpha: Fnta (123696870).
* S-Farnesyl protein <=> Protein C-terminal S-farnesyl-L-cysteine. S-Farnesyl protein + H2O <=> Protein C-terminal S-farnesyl-L-cysteine + Peptide (R09845, EC 3.4.24.84). Catalysed by STE24 endopeptidase: 123696833; intramembrane prenyl-peptidase: Sras (123699605).
* Protein C-terminal S-farnesyl-L-cysteine <=> Protein C-terminal S-farnesyl-L-cysteine methyl ester. S-Adenosyl-L-methionine + Protein C-terminal S-farnesyl-L-cysteine <=> S-Adenosyl-L-homocysteine + Protein C-terminal S-farnesyl-L-cysteine methyl ester (R04496, EC 2.1.1.100). Catalysed by protein-S-isoprenylcysteine O-methyltransferase: ste14 (123695979).
* Zymosterol <=> 5alpha-Cholest-8-en-3beta-ol. Zymosterol + NADPH + H+ <=> 5alpha-Cholest-8-en-3beta-ol + NADP+ (R07498, EC 1.3.1.72). Catalysed by Delta24-sterol reductase: 123698824, 123703563.
* Acyl-carrier protein + Malonyl-CoA <=> Malonyl-[acyl-carrier protein]. Malonyl-CoA + Acyl-carrier protein <=> CoA + Malonyl-[acyl-carrier protein] (R01626, EC 2.3.1.39). Catalysed by [acyl-carrier-protein] S-malonyltransferase: beg (123702322).
* Acetyl-CoA + Oxaloacetate <=> Citrate. ATP + Citrate + CoA <=> ADP + Orthophosphate + Acetyl-CoA + Oxaloacetate (R00352, EC 2.3.3.8). Catalysed by ATP citrate (pro-S)-lyase: ATPCL (123702223).
* Acetyl-CoA <=> Malonyl-CoA. ATP + Acetyl-CoA + HCO3- <=> ADP + Orthophosphate + Malonyl-CoA (R00742, EC 6.4.1.2). Catalysed by acetyl-CoA carboxylase / biotin carboxylase 1: ACC (123704297).
* Acetaldehyde <=> Acetate. Acetaldehyde + NAD+ + H2O <=> Acetate + NADH + H+ (R00710, EC 1.2.1.3). Catalysed by aldehyde dehydrogenase (NAD+): 123694111, 123694112, Aldh (123698378); aldehyde dehydrogenase family 7 member A1: Aldh7A1 (123691117).
* Acetate <=> Acetyl-CoA. ATP + Acetate + CoA <=> AMP + Diphosphate + Acetyl-CoA (R00235, EC 6.2.1.1). Catalysed by acetyl-CoA synthetase: AcCoAS (123705618).
* Propanoyl-CoA + Acetyl-CoA <=> 2-Methylacetoacetyl-CoA. Propanoyl-CoA + Acetyl-CoA <=> CoA + 2-Methylacetoacetyl-CoA (R00927, EC 2.3.1.16). Catalysed by acetyl-CoA acyltransferase 2: 123699090, 123699091, yip2; acetyl-CoA acyltransferase: Mtpbeta.
* trans-Cinnamate <=> Cinnamoyl-CoA. ATP + trans-Cinnamate + CoA <=> AMP + Diphosphate + Cinnamoyl-CoA (R02255, EC 6.2.1.12). Catalysed by 4-coumarate--CoA ligase: 123697206.
* Acetaldehyde <=> Acetate. Acetaldehyde + NADP+ + H2O <=> Acetate + NADPH + H+ (R00711, EC 1.2.1.5). Catalysed by aldehyde dehydrogenase (NAD(P)+): Aldh-III (123698839).
* Very-long-chain acyl-CoA + Malonyl-CoA <=> Very-long-chain 3-oxoacyl-CoA. Very-long-chain acyl-CoA + Malonyl-CoA <=> Very-long-chain 3-oxoacyl-CoA + CO2 + CoA (R10825, EC 2.3.1.199). Catalysed by elongation of very long chain fatty acids protein 6: Baldspot (123692204); elongation of very long chain fatty acids protein 4: 123691950; elongation of very long chain fatty acids protein 7: sit (123692321), 123692371, 123692429, 123692576, 123692640, Elovl7 (123692691), 123692871, 123698943.
* Malonyl-CoA <=> Dodecanoyl-[acyl-carrier protein]. Malonyl-CoA + Acetyl-CoA <=> Dodecanoyl-[acyl-carrier protein] (R11671). Catalysed by [acyl-carrier-protein] S-malonyltransferase: beg.
* 4-Hydroxybenzoate + all-trans-Nonaprenyl diphosphate <=> 3-Nonaprenyl-4-hydroxybenzoate. all-trans-Nonaprenyl diphosphate + 4-Hydroxybenzoate <=> Diphosphate + 3-Nonaprenyl-4-hydroxybenzoate (R07273, EC 2.5.1.39). Catalysed by 4-hydroxybenzoate polyprenyltransferase: Coq2.
* L-Aspartate <=> Oxaloacetate. L-Aspartate + 2-Oxoglutarate <=> Oxaloacetate + L-Glutamate (R00355, EC 2.6.1.1). Catalysed by aspartate aminotransferase, cytoplasmic: Got1; aspartate aminotransferase, mitochondrial: Got2.
* Pyruvate <=> Phosphoenolpyruvate. ATP + Pyruvate <=> ADP + Phosphoenolpyruvate (R00200, EC 2.7.1.40). Catalysed by pyruvate kinase: 123693164, 123693476.
* Pyruvate <=> Acetyl-CoA. Pyruvate + CoA + NAD+ <=> Acetyl-CoA + CO2 + NADH + H+ (R00209, EC 1.2.1.104). Catalysed by pyruvate dehydrogenase E1 component subunit alpha: L(b002) (123701287); pyruvate dehydrogenase E1 component subunit beta: Pdhb (123695023); dihydrolipoyl dehydrogenase: DLDH; pyruvate dehydrogenase E2 component (dihydrolipoyllysine-residue acetyltransferase): muc (123697967).
* Oxaloacetate <=> Phosphoenolpyruvate. GTP + Oxaloacetate <=> GDP + Phosphoenolpyruvate + CO2 (R00431, EC 4.1.1.32). Catalysed by phosphoenolpyruvate carboxykinase (GTP): 123701897.
* Oxaloacetate <=> Phosphoenolpyruvate. ITP + Oxaloacetate <=> IDP + Phosphoenolpyruvate + CO2 (R00726, EC 4.1.1.32). Catalysed by phosphoenolpyruvate carboxykinase (GTP): 123701897.
* Caffeate <=> Caffeoyl-CoA. ATP + Caffeate + CoA <=> AMP + Diphosphate + Caffeoyl-CoA (R01943, EC 6.2.1.12). Catalysed by 4-coumarate--CoA ligase: 123697206.
* Ferulate <=> Feruloyl-CoA. ATP + Ferulate + CoA <=> AMP + Diphosphate + Feruloyl-CoA (R02194, EC 6.2.1.12). Catalysed by 4-coumarate--CoA ligase: 123697206.
* Sinapyl alcohol <=> Syringyl lignin (R03919, EC 1.11.1.7). Catalysed by peroxiredoxin 6: Prx6a (123705389).
* Sinapate <=> Sinapoyl-CoA. ATP + Sinapate + CoA <=> AMP + Diphosphate + Sinapoyl-CoA (R02221, EC 6.2.1.12). Catalysed by 4-coumarate--CoA ligase: 123697206.
* 5-Hydroxyferulic acid <=> 5-Hydroxyferuloyl-CoA. 5-Hydroxyferulic acid + CoA + ATP <=> 5-Hydroxyferuloyl-CoA + AMP + Diphosphate (R06583, EC 6.2.1.12). Catalysed by 4-coumarate--CoA ligase: 123697206.
* 3,4-Dihydroxy-L-phenylalanine <=> Dopamine. 3,4-Dihydroxy-L-phenylalanine <=> Dopamine + CO2 (R02080, EC 4.1.1.28). Catalysed by aromatic-L-amino-acid/L-tryptophan decarboxylase: 123706289.
* L-Tyrosine <=> 3,4-Dihydroxy-L-phenylalanine. L-Tyrosine + Oxygen <=> 3,4-Dihydroxy-L-phenylalanine + H2O (R00731, EC 1.14.18.1). Catalysed by tyrosinase: 123700395, PPO2 (123700571).
* L-Tyrosine <=> 3-(4-Hydroxyphenyl)pyruvate. L-Tyrosine + 2-Oxoglutarate <=> 3-(4-Hydroxyphenyl)pyruvate + L-Glutamate (R00734, EC 2.6.1.1, 2.6.1.5). Catalysed by tyrosine aminotransferase: Tat; aspartate aminotransferase, cytoplasmic: Got1; aspartate aminotransferase, mitochondrial: Got2.
* L-Tyrosine <=> Tyramine. L-Tyrosine <=> Tyramine + CO2 (R00736, EC 4.1.1.28). Catalysed by aromatic-L-amino-acid/L-tryptophan decarboxylase: 123706289.
* Tyramine <=> Dopamine. Tyramine + Oxygen + NADH + H+ <=> Dopamine + NAD+ + H2O (R02383, EC 1.14.18.1). Catalysed by tyrosinase: 123700395, PPO2.
* L-Tyrosine <=> 3,4-Dihydroxy-L-phenylalanine. L-Tyrosine + Tetrahydrobiopterin + Oxygen <=> 3,4-Dihydroxy-L-phenylalanine + 4a-Hydroxytetrahydrobiopterin (R07212, EC 1.14.16.2). Catalysed by tyrosine 3-monooxygenase: ple (123705173).
* Coniferyl alcohol <=> Guaiacyl lignin (R02596, EC 1.11.1.7). Catalysed by peroxiredoxin 6: Prx6a.
* 4-Coumaryl alcohol <=> p-Hydroxyphenyl lignin (R04007, EC 1.11.1.7). Catalysed by peroxiredoxin 6: Prx6a.
* Dimethylallyl diphosphate <=> tRNA containing 6-isopentenyladenosine. Dimethylallyl diphosphate + tRNA adenine <=> Diphosphate + tRNA containing 6-isopentenyladenosine (R01122, EC 2.5.1.75). Catalysed by tRNA dimethylallyltransferase: 123694660.
* Menaquinol <=> 2,3-Epoxymenaquinone. 2,3-Epoxymenaquinone + Gla protein + H2O <=> Menaquinol + Gla protein precursor + CO2 + Oxygen (R09991, EC 4.1.1.90). Catalysed by vitamin K-dependent gamma-carboxylase: 123692608.
* Menaquinone <=> 2,3-Epoxymenaquinone. 2,3-Epoxymenaquinone + Dithiothreitol <=> Menaquinone + Oxidized dithiothreitol + H2O (R09992, EC 1.17.4.4). Catalysed by vitamin-K-epoxide reductase (warfarin-sensitive): Vkor (123695995).
* Phylloquinone <=> Vitamin K1 epoxide. Phylloquinone + Oxidized dithiothreitol + H2O <=> Vitamin K1 epoxide + Dithiothreitol (R03511, EC 1.17.4.4). Catalysed by vitamin-K-epoxide reductase (warfarin-sensitive): Vkor.
* Phylloquinol <=> Vitamin K1 epoxide. Gla protein + Vitamin K1 epoxide + H2O <=> Gla protein precursor + Phylloquinol + CO2 + Oxygen (R05144, EC 4.1.1.90). Catalysed by vitamin K-dependent gamma-carboxylase: 123692608.
* L-Histidine <=> Histamine. L-Histidine <=> Histamine + CO2 (R01167, EC 4.1.1.22). Catalysed by histidine decarboxylase: Hdc (123704158).
* L-Glutamate <=> 2-Oxoglutarate. 2 L-Glutamate + NAD+ <=> L-Glutamine + 2-Oxoglutarate + NADH + H+ (R00093, EC 1.4.1.14). Catalysed by glutamate synthase (NADH): Gogat (123692791).
* 2-Oxoglutarate <=> Succinyl-CoA. 2-Oxoglutarate + CoA + NAD+ <=> Succinyl-CoA + CO2 + NADH + H+ (R08549, EC 1.2.1.105). Catalysed by 2-oxoglutarate dehydrogenase E1 component: 123691157, Nc73EF (123692888); dihydrolipoyl dehydrogenase: DLDH; 2-oxoglutarate dehydrogenase E2 component (dihydrolipoamide succinyltransferase): 123699743, 123702326.
* L-Glutamate <=> L-Glutamyl 5-phosphate. ATP + L-Glutamate <=> ADP + L-Glutamyl 5-phosphate (R00239, EC 2.7.2.11). Catalysed by delta-1-pyrroline-5-carboxylate synthetase: P5CS (123696592).
* Uroporphyrinogen I <=> Coproporphyrinogen I. Uroporphyrinogen I <=> Coproporphyrinogen I + 4 CO2 (R04972, EC 4.1.1.37). Catalysed by uroporphyrinogen decarboxylase: Urod.
* Coproporphyrinogen III <=> Coproporphyrin III. Coproporphyrinogen III + 3 Oxygen <=> Coproporphyrin III + 3 Hydrogen peroxide (R04178, EC 1.3.3.15). Catalysed by protoporphyrinogen/coproporphyrinogen III oxidase: Ppox.
* Heme <=> Biliverdin. Heme + 3 [Reduced NADPH---hemoprotein reductase] + 3 Oxygen <=> Biliverdin + CO + Fe2+ + 3 [Oxidized NADPH---hemoprotein reductase] + 3 H2O (R00311, EC 1.14.14.18). Catalysed by heme oxygenase 2: Ho (123703164).
* Heme <=> Heme O. Heme + H2O + trans,trans-Farnesyl diphosphate <=> Heme O + Diphosphate (R07411, EC 2.5.1.141). Catalysed by heme o synthase: Cox10 (123691037).
* Heme O <=> Heme A. Heme O + H2O + 2 Acceptor <=> Heme A + 2 Reduced acceptor (R07412, EC 1.17.99.9). Catalysed by heme a synthase: 123697079.
* 3-Phospho-D-glycerate <=> 3-Phospho-D-glyceroyl phosphate. ATP + 3-Phospho-D-glycerate <=> ADP + 3-Phospho-D-glyceroyl phosphate (R01512, EC 2.7.2.3). Catalysed by phosphoglycerate kinase: Pgk (123698536).
* 3-Phospho-D-glycerate <=> 3-Phosphonooxypyruvate. 3-Phospho-D-glycerate + NAD+ <=> 3-Phosphonooxypyruvate + NADH + H+ (R01513, EC 1.1.1.95). Catalysed by D-3-phosphoglycerate dehydrogenase / 2-oxoglutarate reductase: 123705087.
* L-Serine <=> Pyruvate. L-Serine <=> Pyruvate + Ammonia (R00220, EC 4.3.1.19). Catalysed by threonine dehydratase: 123699595, 123699596, 123699598, 123699617.
* L-Serine <=> O-Phospho-L-serine. O-Phospho-L-serine + H2O <=> L-Serine + Orthophosphate (R00582, EC 3.1.3.3). Catalysed by phosphoserine phosphatase: aay (123696499).
* O-Phospho-L-serine <=> 3-Phosphonooxypyruvate. O-Phospho-L-serine + 2-Oxoglutarate <=> 3-Phosphonooxypyruvate + L-Glutamate (R04173, EC 2.6.1.52). Catalysed by phosphoserine aminotransferase: Psat1 (123693334).
* L-Serine <=> L-Cysteine. L-Serine + Hydrogen sulfide <=> L-Cysteine + H2O (R00891, EC 4.2.1.22). Catalysed by cystathionine beta-synthase: 123699953, 123699954.
* L-Serine <=> L-Cystathionine. L-Serine + L-Homocysteine <=> L-Cystathionine + H2O (R01290, EC 4.2.1.22). Catalysed by cystathionine beta-synthase: 123699953, 123699954.
* L-Cystathionine <=> L-Cysteine. L-Cystathionine + H2O <=> L-Cysteine + Ammonia + 2-Oxobutanoate (R01001, EC 4.4.1.1). Catalysed by cystathionine gamma-lyase: Cth (123694540).
* L-Cystathionine <=> L-Homocysteine. L-Cystathionine + H2O <=> L-Homocysteine + Ammonia + Pyruvate (R01286, EC 4.4.1.13). Catalysed by kynurenine---oxoglutarate transaminase / cysteine-S-conjugate beta-lyase / glutamine---phenylpyruvate transaminase: Kyat (123705412).
* 2-Oxo-5-methylthiopentanoic acid <=> Homomethionine. 2-Oxo-5-methylthiopentanoic acid + L-Amino acid <=> Homomethionine + 2-Oxo acid (R08622, EC 2.6.1.-). Catalysed by branched-chain amino acid aminotransferase: Bcat.
* L-Homocysteine <=> L-Methionine. S-Methyl-L-methionine + L-Homocysteine <=> 2 L-Methionine (R11063, EC 2.1.1.10). Catalysed by homocysteine S-methyltransferase: 123706329.
* D-Glycerate <=> 2-Phospho-D-glycerate. D-Glycerate + ATP <=> 2-Phospho-D-glycerate + ADP (R08572, EC 2.7.1.165). Catalysed by glycerate 2-kinase: 123702941.
* 2-Phospho-D-glycerate <=> Phosphoenolpyruvate. 2-Phospho-D-glycerate <=> Phosphoenolpyruvate + H2O (R00658, EC 4.2.1.11). Catalysed by enolase 1/2/3: Eno (123695960), 123705104.
* 2-Phospho-D-glycerate <=> 3-Phospho-D-glycerate (R01518, EC 5.4.2.11). Catalysed by 2,3-bisphosphoglycerate-dependent phosphoglycerate mutase: Pglym (123700532).
* Ammonia <=> L-Glutamine. L-Glutamine + H2O <=> L-Glutamate + Ammonia (R00256, EC 3.5.1.2, 6.3.5.5). Catalysed by glutaminase: GLS (123693682); carbamoyl-phosphate synthase / aspartate carbamoyltransferase / dihydroorotase: rudimentary.
* L-Proline <=> (S)-1-Pyrroline-5-carboxylate. L-Proline + NAD+ <=> (S)-1-Pyrroline-5-carboxylate + NADH + H+ (R01248, EC 1.5.1.2). Catalysed by pyrroline-5-carboxylate reductase: P5cr (123694986), P5cr-2 (123703537).
* L-Proline <=> (S)-1-Pyrroline-5-carboxylate. L-Proline + NADP+ <=> (S)-1-Pyrroline-5-carboxylate + NADPH + H+ (R01251, EC 1.5.1.2). Catalysed by pyrroline-5-carboxylate reductase: P5cr, P5cr-2.
* L-Proline <=> (S)-1-Pyrroline-5-carboxylate. L-Proline + Quinone <=> (S)-1-Pyrroline-5-carboxylate + Hydroquinone (R01253, EC 1.5.5.2). Catalysed by proline dehydrogenase: slgA (123700120).
* ATP + Glycerol <=> ADP + sn-Glycerol 3-phosphate (R00847, EC 2.7.1.30). Catalysed by glycerol kinase: Gk-2 (123691087), Gk2 (123703761), Gk1 (123705318).
* ADP <=> ATP. ATP + H2O <=> ADP + Orthophosphate (R00086, EC 3.6.1.15). Catalysed by nucleoside-triphosphatase: 123695760.
* Links 1-Acylglycerol and Glycerol. 1-Acylglycerol + H2O <=> Glycerol + Fatty acid (R01351, EC 3.1.1.23). Catalysed by abhydrolase domain-containing protein 16A: 123705227.
* Links Glycerol and D-Glyceraldehyde. Glycerol + NAD+ <=> D-Glyceraldehyde + NADH + H+ (R01036, EC 1.1.1.21). Catalysed by aldehyde reductase: 123695774, 123702161, 123702437.
* Links D-Glyceraldehyde and D-Glycerate. D-Glyceraldehyde + NAD+ + H2O <=> D-Glycerate + NADH + H+ (R01752, EC 1.2.1.3). Catalysed by aldehyde dehydrogenase (NAD+): 123694111, 123694112, Aldh; aldehyde dehydrogenase family 7 member A1: Aldh7A1.
* Links Triacylglycerol and 1,2-Diacyl-sn-glycerol. Triacylglycerol + H2O <=> 1,2-Diacyl-sn-glycerol + Fatty acid (R02250, EC 3.1.1.3). Catalysed by pancreatic triacylglycerol lipase: 123692582, 123692751.
* 1,2-Diacyl-sn-glycerol <=> Phosphatidate. Phosphatidate + H2O <=> 1,2-Diacyl-sn-glycerol + Orthophosphate (R02239, EC 3.1.3.4). Catalysed by phospholipid phosphatase: 123698867, 123699084, 123699392; phosphatidate phosphatase LPIN: Lpin (123693207); diacylglycerol diphosphate phosphatase / phosphatidate phosphatase: 123702385.
* Phosphatidylserine <=> Phosphatidylethanolamine. Phosphatidylserine <=> Phosphatidylethanolamine + CO2 (R02055, EC 4.1.1.65). Catalysed by phosphatidylserine decarboxylase: Pisd (123704590).
* Phosphatidylethanolamine <=> Phosphatidate. Phosphatidylethanolamine + H2O <=> Ethanolamine + Phosphatidate (R02051, EC 3.1.4.4). Catalysed by phospholipase D1/2: Pld (123692143); phospholipase D3/4: 123696690.
* Phosphatidate <=> CDP-diacylglycerol. CTP + Phosphatidate <=> Diphosphate + CDP-diacylglycerol (R01799, EC 2.7.7.41). Catalysed by phosphatidate cytidylyltransferase: Cds (123692490).
* Phosphatidylcholine <=> Phosphatidate. Phosphatidylcholine + H2O <=> Phosphatidate + Choline (R01310, EC 3.1.4.4). Catalysed by phospholipase D1/2: Pld; phospholipase D3/4: 123696690.
* Phosphatidate <=> 1-Acyl-sn-glycerol 3-phosphate. Phosphatidate + CoA <=> 1-Acyl-sn-glycerol 3-phosphate + Acyl-CoA (R02241, EC 2.3.1.51). Catalysed by lysophosphatidate acyltransferase: 123701993, Agpat1 (123702922), 123703291; lysophospholipid acyltransferase 1/2: oys (123695334); lysophosphatidic acid acyltransferase / lysophosphatidylinositol acyltransferase: 123692769.
* 1,2-Diacyl-sn-glycerol <=> Phosphatidate. ATP + 1,2-Diacyl-sn-glycerol <=> ADP + Phosphatidate (R02240, EC 2.7.1.107). Catalysed by diacylglycerol kinase (ATP): rdgA (123692178), 123694912, Dgk (123704057), 123704473.

The pathway described above: Biosynthesis of secondary metabolites - Colias croceus (clouded yellow)
KEGG pathway ccrc01110
Class: Pathway map
